Toluene degradation - Mycobacterium tuberculosis Haarlem/NITR202
KEGG pathway mtuh00623
Organism: Mycobacterium tuberculosis Haarlem/NITR202 (Prokaryotes > Bacteria > Actinomycetota > Mycobacterium)
Derived from the reference map by orthology, which does not show that the pathway is active here.
Class: Metabolism > Xenobiotics biodegradation and metabolism

## Reactions
* 3-Chloro-2-methyldienelactone => 3-Chloro-2-methylmaleylacetate. 3-Chloro-2-methyldienelactone + H2O <=> 3-Chloro-2-methylmaleylacetate (R09220, EC 3.1.1.45). Catalysed by carboxymethylenebutenolidase: I917_14485.
* 2-Chloro-5-methyl-cis-dienelactone => 2-Chloro-5-methylmaleylacetate. 2-Chloro-5-methyl-cis-dienelactone + H2O <=> 2-Chloro-5-methylmaleylacetate (R09222, EC 3.1.1.45). Catalysed by carboxymethylenebutenolidase: I917_14485.
